De Novo Triacylglycerol Biosynthesis TG(16:1(9Z)/24:0/22:5(7Z,10Z,13Z,16Z,19Z)) (SMP0021298, PW022173)

Organism: Homo sapiens
Category: Metabolite Pathway / Metabolic

Summary
A triglyceride (TG, triacylglycerol, TAG, or triacylglyceride) is an ester derived from glycerol and three fatty acids. Triglycerides are the main constituents of body fat in humans and other animals, as well as vegetable fat. They are also present in the blood to enable the bidirectional transference of adipose fat and blood glucose from the liver, and are a major component of human skin oils. (Wikipedia) De novo biosynthesis of triglycerides is also known as the phosphatidic acid pathway, and it is mainly associated with the liver and adipose tissue. All membrane-localized enzymes are coloured dark green in the image. First, dihydroxyacetone phosphate (or glycerone phosphate) from glycolysis is used by the cytosolic enzyme glycerol-3-phosphate dehydrogenase [NAD(+)] to synthesize sn-glycerol 3-phosphate. Second, the mitochondrial outer membrane enzyme glycerol-3-phosphate acyltransferase esterifies an acyl-group to the sn-1 position of sn-glycerol 3-phosphate to form 1-acyl-sn-glycerol 3-phosphate (lysophosphatidic acid or LPA). The next three steps are localized to the endoplasmic reticulum membrane. The enzyme 1-acyl-sn-glycerol-3-phosphate acyltransferase converts LPA into phosphatidic acid (1,2-diacyl-sn-glycerol 3-phosphate) by esterifying an acyl-group to the sn-2 position of the glycerol backbone. Next, magnesium-dependent phosphatidate phosphatase catalyzes the conversion of phosphatidic acid into diacylglycerol. Last, the enzyme diacylglycerol O-acyltransferase synthesizes triacylglycerol from diacylglycerol and a fatty acyl-CoA.

Steps
1. NADH + Dihydroxyacetone phosphate + Hydrogen Ion => NAD + Glycerol 3-phosphate; catalyst: Glycerol-3-phosphate dehydrogenase [NAD(+)], cytoplasmic (GPD1)
2. Palmitoleyl-CoA + Glycerol 3-phosphate => Coenzyme A + LPA(16:1(9Z)/0:0); catalyst: Glycerol-3-phosphate acyltransferase 1, mitochondrial (GPAM)
3. Tetracosanoyl-CoA + LPA(16:1(9Z)/0:0) => Coenzyme A + PA(16:1(9Z)/24:0); catalyst: 1-acyl-sn-glycerol-3-phosphate acyltransferase alpha (AGPAT1)
4. Water + PA(16:1(9Z)/24:0) => DG(16:1(9Z)/24:0/0:0) + Phosphate; catalyst: Phosphatidate phosphatase LPIN1 (LPIN1)
5. Clupanodonoyl-CoA + DG(16:1(9Z)/24:0/0:0) => Coenzyme A + TG(16:1(9Z)/24:0/22:5(7Z,10Z,13Z,16Z,19Z)); catalyst: Diacylglycerol O-acyltransferase 1 (DGAT1)

Linked pathways
Glycolysis via Dihydroxyacetone phosphate

Proteins
Glycerol-3-phosphate acyltransferase 1, mitochondrial (GPAM, Q9HCL2); Glycerol-3-phosphate dehydrogenase [NAD(+)], cytoplasmic (GPD1, P21695); 1-acyl-sn-glycerol-3-phosphate acyltransferase alpha (AGPAT1, Q99943); Diacylglycerol O-acyltransferase 1 (DGAT1, O75907); Phosphatidate phosphatase LPIN1 (LPIN1, Q14693)

Metabolites
Clupanodonoyl-CoA; Coenzyme A; DG(16:1(9Z)/24:0/0:0); Dihydroxyacetone phosphate; Glycerol 3-phosphate; Hydrogen Ion; LPA(16:1(9Z)/0:0); NAD; NADH; PA(16:1(9Z)/24:0); Palmitoleyl-CoA; Phosphate; TG(16:1(9Z)/24:0/22:5(7Z,10Z,13Z,16Z,19Z)); Tetracosanoyl-CoA; Water

References
PMID 18238778, PMID 21873652, PMID 16214399, PMID 8944226, PMID 24549054, PMID 7772607, PMID 14702039, PMID 17974005